Biotin metabolism in Bacillus cereus ISP2954
Subsystem of AGORA2 Bacillus cereus ISP2954, a genome-scale metabolic model of Bacillus cereus ISP2954, version 2.01. It holds 20 reactions and 13 genes.

- L-alanine + H+ + Pimeloyl-CoA <-> 8-Amino-7-oxononanoate + CO2 + CoA in the cytosol. 8-amino-7-oxononanoate synthase (EC 2.3.1.47), no gene assigned.
- 8-Amino-7-oxononanoate + S-Adenosyl-L-methionine <-> S-Adenosyl-4-methylthio-2-oxobutanoate + 7,8-Diaminononanoate in the cytosol. adenosylmethionine-8-amino-7-oxononanoate transaminase (EC 2.6.1.62), encoded by 1053215.3.5012.peg.
- ATP + CO2 + 7,8-Diaminononanoate -> ADP + Dethiobiotin + 3 H+ + phosphate in the cytosol. dethiobiotin synthase (EC 6.3.3.3), encoded by 1053215.3.5011.peg.
- S-Adenosyl-L-methionine + Dethiobiotin + Sulfur -> Biotin + 5-Deoxyadenosine + H+ + L-methionine in the cytosol. Biotin synthase (EC 2.8.1.6), encoded by 1053215.3.5007.peg.
- Biotin amide + H2O <-> Biotin + Ammonium in the cytosol. Biotin-amide amidohydrolase, encoded by WP_001071197.1 or WP_000436691.1 or IGU_RS09725 or IGU_RS34210.
- ATP + Biotin + H+ -> Biotinyl-5-AMP + Diphosphate in the cytosol. Biotin-[Acetyl Coenzyme A-Carboxylase] Ligase (EC 6.2.1.11, 6.3.4.10, 6.3.4.11, 6.3.4.15, 6.3.4.9), encoded by WP_000486742.1.
- Biotinyl-5-AMP + Diphosphate -> ATP + Biotin + H+ in the cytosol. biotin-[acetyl-CoA-carboxylase] ligase, irreversible (EC 6.2.1.11, 6.3.4.9, 6.3.4.10, 6.3.4.11, 6.3.4.15), encoded by WP_000486742.1.
- Apocarboxylase (Lys residue) + Biotinyl-5-AMP -> AMP + Holocarboxylase (biotin covalent bound to Lys residue of apoC) + H+ in the cytosol. Holocarboxylase Synthestase (Biotin Protein Ligase), encoded by WP_000486742.1.
- Holocarboxylase (biotin covalent bound to Lys residue of apoC) + ATP + Bicarbonate -> ADP + Carboxybiotin-carboxyl-carrier protein + H+ + phosphate in the cytosol. biotin-carboxyl-carrier-protein:carbon-dioxide ligase (ADP-forming), encoded by (IGU_RS06280 and unknown gene and IGU_RS22895 and IGU_RS22900) or WP_000196770.1.
- Biocytin + H2O -> Biotin + L-lysine in the cytosol. Biotinidase (Biotin) (EC 3.5.1.12), encoded by WP_001071197.1 or IGU_RS34210 or IGU_RS09725 or WP_000436691.1.
- S-Adenosyl-L-methionine + Malonyl-CoA -> S-Adenosyl-L-homocysteine + Malonyl-CoA methyl ester in the cytosol. Malonyl-CoA methyltransferase BioC (EC 2.1.1.197), no gene assigned.
- H+ + Malonyl-[acyl-carrier protein] + Malonyl-CoA methyl ester -> 3-ketoglutaryl-ACP methyl ester + CO2 + CoA in the cytosol. Malonyl-CoA condensation catalyzed by FabH, no gene assigned.
- 3-ketoglutaryl-ACP methyl ester + H+ + NADPH -> 3-hydroxyglutaryl-ACP methyl ester + NADP+ in the cytosol. 3-ketoacyl-ACP-reductase (FabG), no gene assigned.
- 3-hydroxyglutaryl-ACP methyl ester -> Enoylglutaryl-ACP methyl ester + H2O in the cytosol. 3-hydroxyacyl-ACP-dehydratase (FabZ), no gene assigned.
- Enoylglutaryl-ACP methyl ester + H+ + NADPH -> Glutaryl-ACP methyl ester + NADP+ in the cytosol. Enoyl-ACP-reductase (FabI), no gene assigned.
- Glutaryl-ACP methyl ester + H+ + Malonyl-[acyl-carrier protein] -> 3-ketopimeloyl-ACP methyl ester + acyl carrier protein + CO2 in the cytosol. Glutaryl-ACP condensation catalyzed by FabB or FabF, no gene assigned.
- 3-ketopimeloyl-ACP methyl ester + H+ + NADPH -> 3-hydroxypimeloyl-ACP methyl ester + NADP+ in the cytosol. 3-ketoacyl-ACP-reductase (FabG), no gene assigned.
- 3-hydroxypimeloyl-ACP methyl ester -> Enoylpimeloyl-ACP methyl ester + H2O in the cytosol. 3-hydroxyacyl-ACP-dehydratase (FabZ), no gene assigned.
- Enoylpimeloyl-ACP methyl ester + H+ + NADPH -> NADP+ + Pimeloyl-ACP methyl ester in the cytosol. Enoyl-ACP-reductase (FabI), no gene assigned.
- H2O + Pimeloyl-ACP methyl ester -> H+ + methanol + Pimeloyl-ACP in the cytosol. Cleavage of ester from pimeloyl-ACP methyl ester (BioH) (EC 3.1.1.85), encoded by 1053215.3.5009_4.peg.

Genes: 1053215.3.5012.peg, WP_001071197.1, WP_000436691.1, IGU_RS09725, IGU_RS34210, WP_000486742.1, IGU_RS06280, IGU_RS22895, IGU_RS22900, WP_000196770.1, 1053215.3.5007.peg, 1053215.3.5011.peg, 1053215.3.5009_4.peg